AGORA2 Pseudomonas aeruginosa ATCC 14886: genome-scale metabolic model of Pseudomonas aeruginosa ATCC 14886 (version 2.01)
AGORA2 reconstructs the metabolism of human-associated microbes: drafts from KBase/ModelSEED refined with the DEMETER pipeline (Heinken et al. 2023, PMID 36658342).

The model has 2247 reactions, 2112 metabolites and 1606 genes. Metabolites by compartment: cytoplasm 1764, extracellular 174, periplasm 174.
Reactions are grouped by the subsystem they have in other AGORA2 strains.

Subsystems (reactions, genes):
- Transport, periplasmatic: 363, 0
- Glycerophospholipid metabolism: 195, 83
- Exchange/demand reaction: 189, 119
- Fatty acid synthesis: 144, 57
- Nucleotide interconversion: 77, 60
- Xenobiotics metabolism: 60, 69
- Valine, leucine, and isoleucine metabolism: 54, 99
- Arginine and proline metabolism: 50, 93
- Cell wall biosynthesis: 38, 44
- Fatty acid oxidation: 33, 50
- Vitamin B12 metabolism: 33, 31
- Flavonoid, isoflavonoid, and polyphenol metabolism: 32, 35
- Folate metabolism: 30, 40
- Lipopolysaccharide biosynthesis: 30, 29
- Respiration: 30, 30
- Methionine and cysteine metabolism: 29, 51
- Pyruvate metabolism: 29, 67
- Glycolysis/gluconeogenesis: 29, 67
- Glycine, serine, alanine, and threonine metabolism: 27, 64
- Citric acid cycle: 26, 34
- Lysine metabolism: 24, 30
- Ubiquinone and other terpenoid-quinone biosynthesis: 22, 13
- Tyrosine metabolism: 22, 56
- NAD metabolism: 22, 29
- Pentose phosphate pathway: 21, 24
- Phenylalanine metabolism: 21, 36
- Histidine metabolism: 21, 45
- Miscellaneous: 20, 55
- Biotin metabolism: 20, 14
- Tryptophan metabolism: 20, 56
- Peptide metabolism: 19, 8
- Fructose and mannose metabolism: 19, 35
- Pyrimidine catabolism: 17, 19
- Propanoate metabolism: 17, 41
- Purine catabolism: 17, 34
- Terpenoid backbone biosynthesis: 17, 14
- Glyoxylate and dicarboxylate metabolism: 17, 48
- Vitamin B6 metabolism: 16, 22
- Vitamin B2 metabolism: 15, 23
- Benzoate degradation: 14, 21
- Butanoate metabolism: 14, 26
- Sulfur metabolism: 14, 37
- Nitrogen metabolism: 14, 10
- CoA synthesis: 13, 13
- Glutamate metabolism: 13, 16
- Thiamine metabolism: 13, 19
- Pentose and glucuronate interconversions: 12, 19
- Glutathione metabolism: 12, 27
- Purine synthesis: 12, 16
- Aminosugar metabolism: 12, 18
- Starch and sucrose metabolism: 12, 12
- Alanine and aspartate metabolism: 11, 27
- Beta-alanine metabolism: 10, 34
- Aminobenzoate degradation: 10, 18
- Urea cycle: 9, 17
- Pyrimidine synthesis: 9, 23
- Heme synthesis: 9, 12
- Inositol phosphate metabolism: 9, 14
- Drug metabolism: 8, 3
- Vitamin A metabolism: 7, 18
- Sphingolipid metabolism: 6, 3
- Others: 6, 12
- Nucleotide salvage pathway: 5, 9
- N-glycan degradation: 5, 4
- Reactions with no subsystem: 5, 4
- O-glycan degradation: 5, 2
- Selenoamino acid metabolism: 5, 11
- Unassigned: 5, 9
- Steroid metabolism: 4, 15
- Transport, extracellular: 4, 2
- Atrazine degradation: 4, 6
- Phenylpropanoid biosynthesis: 4, 2
- Tetrahydrobiopterin metabolism: 4, 6
- Cholesterol metabolism: 4, 4
- Methane metabolism: 4, 5
- Nucleotide sugar metabolism: 3, 6
- Galactose metabolism: 3, 9
- Squalene and cholesterol synthesis: 3, 5
- Bile acid metabolism: 3, 11
- Fatty acid biosynthesis: 3, 11
- Taurine and hypotaurine metabolism: 3, 4
- Porphyrin and chlorophyll metabolism: 3, 2
- ROS detoxification: 3, 16
- Biosynthesis of 12-, 14- and 16-membered macrolides: 2, 1
- Ascorbate and aldarate metabolism: 2, 5
- Zeatin biosynthesis: 2, 2
- Fluorobenzoate degradation: 2, 2
- Toluene degradation: 2, 12
- Carbon fixation pathways in prokaryotes: 2, 20
- Polyketide sugar unit biosynthesis: 2, 1
- Nicotine degradation: 2, 3
- Diterpenoid biosynthesis: 2, 1
- tRNA Charging: 2, 3
- Geraniol degradation: 2, 14
- Xylene degradation: 2, 1
- Histone phosphorylation: 2, 4
- Limonene and pinene degradation: 2, 3
- Primary amine metabolism: 2, 6
- Bile acid synthesis: 2, 14
- Plant polysaccharide degradation: 1, 1
- Phosphonate and phosphinate metabolism: 1, 1
- C5-branched dibasic acid metabolism: 1, 2
- Caffeine metabolism: 1, 1
- Chondroitin sulfate degradation: 1, 1
- Vitamin C metabolism: 1, 1
- Arachidonic acid metabolism: 1, 4
- Biosynthesis of siderophore group nonribosomal peptides: 1, 3
- Naphthalene degradation: 1, 1
- D-Arginine and D-ornithine metabolism: 1, 3
- Oxalate metabolism: 1, 1
- Cyanoamino acid metabolism: 1, 5
- Aminophosphonate metabolism: 1, 2
- CoA catabolism: 1, 2
- Oxidative phosphorylation: 1, 2
- Lipoate metabolism: 1, 1
- Isoquinoline alkaloid biosynthesis: 1, 1
- Carbon fixation in photosynthetic organisms: 1, 1
- Transport: 1, 0